Xylene degradation in Leptospira borgpetersenii serovar Hardjo-bovis (strain L550)
Subsystem of Path2Models BMID000000140936, a genome-scale metabolic model of Leptospira borgpetersenii serovar Hardjo-bovis (strain L550). It holds 1 reaction and 1 gene.
The model assigns no subsystems; reactions are grouped by the KEGG pathway of their KEGG reaction, so a group may be only a fragment of its pathway. Arrows are two-way because the pipeline did not curate directions.

reaction | equation | compartment | EC | gene rule | PMID
R05247 | H(+) + NADH(2-) + dioxygen + p-cumate ⇌ cis-5,6-dihydroxy-4-isopropylcyclohexa-1,3-dienecarboxylate + NAD(+) | intracellular | 1.13.11.-, 1.14.12.- | LBL_0668 | -